A KEGG organism pathway
Organism: Halomonas sp. A020 (Prokaryotes > Bacteria > other Gammaproteobacteria > Halomonas)
Projected from a reference pathway through KEGG orthologs, so not all of it need apply to this organism.

[Reaction sequence 1]
1) Sedoheptulose 7-phosphate <=> D-glycero-beta-D-manno-Heptose 7-phosphate (R05645, EC 5.3.1.28). Catalysed by D-sedoheptulose 7-phosphate isomerase: gmhA (HaloA020_33600).
2) D-glycero-beta-D-manno-Heptose 7-phosphate => D-glycero-beta-D-manno-Heptose 1,7-bisphosphate. ATP + D-glycero-beta-D-manno-Heptose 7-phosphate <=> ADP + D-glycero-beta-D-manno-Heptose 1,7-bisphosphate (R05646, EC 2.7.1.167). Catalysed by D-beta-D-heptose 7-phosphate kinase / D-beta-D-heptose 1-phosphate adenosyltransferase: hldE (HaloA020_12000).
3) D-glycero-beta-D-manno-Heptose 1,7-bisphosphate => D-glycero-beta-D-manno-Heptose 1-phosphate. D-glycero-beta-D-manno-Heptose 1,7-bisphosphate + H2O <=> D-glycero-beta-D-manno-Heptose 1-phosphate + Orthophosphate (R05647, EC 3.1.3.82). Catalysed by D-glycero-D-manno-heptose 1,7-bisphosphate phosphatase: gmhB (HaloA020_11890).
4) D-glycero-beta-D-manno-Heptose 1-phosphate => ADP-D-glycero-beta-D-manno-heptose. ATP + D-glycero-beta-D-manno-Heptose 1-phosphate <=> Diphosphate + ADP-D-glycero-beta-D-manno-heptose (R05644, EC 2.7.7.70). Catalysed by D-beta-D-heptose 7-phosphate kinase / D-beta-D-heptose 1-phosphate adenosyltransferase: hldE.
5) ADP-D-glycero-beta-D-manno-heptose <=> ADP-L-glycero-beta-D-manno-heptose (R05176, EC 5.1.3.20). Catalysed by ADP-L-glycero-D-manno-heptose 6-epimerase: hldD (HaloA020_11920).

[Reaction sequence 2]
1) D-Ribulose 5-phosphate <=> D-Arabinose 5-phosphate. D-Arabinose 5-phosphate <=> D-Ribulose 5-phosphate (R01530, EC 5.3.1.13). Catalysed by arabinose-5-phosphate isomerase: kdsD (HaloA020_33820).
2) D-Arabinose 5-phosphate => 3-Deoxy-D-manno-octulosonate 8-phosphate. 3-Deoxy-D-manno-octulosonate 8-phosphate + Orthophosphate <=> Phosphoenolpyruvate + D-Arabinose 5-phosphate + H2O (R03254, EC 2.5.1.55). Catalysed by 2-dehydro-3-deoxyphosphooctonate aldolase (KDO 8-P synthase): kdsA (HaloA020_18930).
3) 3-Deoxy-D-manno-octulosonate 8-phosphate => 3-Deoxy-D-manno-octulosonate. 3-Deoxy-D-manno-octulosonate 8-phosphate + H2O <=> 3-Deoxy-D-manno-octulosonate + Orthophosphate (R03350, EC 3.1.3.45). Catalysed by 3-deoxy-D-manno-octulosonate 8-phosphate phosphatase (KDO 8-P phosphatase): HaloA020_33830.
4) 3-Deoxy-D-manno-octulosonate => CMP-3-deoxy-D-manno-octulosonate. CTP + 3-Deoxy-D-manno-octulosonate <=> Diphosphate + CMP-3-deoxy-D-manno-octulosonate (R03351, EC 2.7.7.38). Catalysed by 3-deoxy-manno-octulosonate cytidylyltransferase (CMP-KDO synthetase): kdsB (HaloA020_33270).

[Reaction sequence 3]
1) D-Glucose 1-phosphate => dTDP-glucose. dTTP + D-Glucose 1-phosphate <=> Diphosphate + dTDP-glucose (R02328, EC 2.7.7.24). Catalysed by glucose-1-phosphate thymidylyltransferase: rfbA (HaloA020_35720).
2) dTDP-glucose => dTDP-4-oxo-6-deoxy-D-glucose. dTDP-glucose <=> dTDP-4-oxo-6-deoxy-D-glucose + H2O (R06513, EC 4.2.1.46). Catalysed by dTDP-glucose 4,6-dehydratase: HaloA020_35740.
3) dTDP-4-oxo-6-deoxy-D-glucose <=> dTDP-4-dehydro-beta-L-rhamnose (R06514, EC 5.1.3.13). Catalysed by dTDP-4-dehydrorhamnose 3,5-epimerase: HaloA020_35710.
4) dTDP-4-dehydro-beta-L-rhamnose => dTDP-L-rhamnose. dTDP-L-rhamnose + NADP+ <=> dTDP-4-dehydro-beta-L-rhamnose + NADPH + H+ (R02777, EC 1.1.1.133). Catalysed by dTDP-4-dehydrorhamnose reductase: HaloA020_13220, HaloA020_35730.

[Reaction sequence 4]
1) UDP-N-acetyl-alpha-D-glucosamine <=> UDP-N-acetyl-D-mannosamine (R00420, EC 5.1.3.14). Catalysed by UDP-N-acetylglucosamine 2-epimerase (non-hydrolysing): HaloA020_35670.
2) UDP-N-acetyl-D-mannosamine => UDP-N-acetyl-D-mannosaminouronate. UDP-N-acetyl-D-mannosamine + 2 NAD+ + H2O <=> UDP-N-acetyl-D-mannosaminouronate + 2 NADH + 2 H+ (R03317, EC 1.1.1.336). Catalysed by UDP-N-acetyl-D-mannosaminuronic acid dehydrogenase: wecC (HaloA020_35660).

[Reaction sequence 5 (genes listed for only part of it)]
1) Sedoheptulose 7-phosphate <=> D-glycero-alpha-D-manno-Heptose 7-phosphate (R09769, EC 5.3.1.28). Catalysed by D-sedoheptulose 7-phosphate isomerase: gmhA.
2) D-glycero-alpha-D-manno-Heptose 7-phosphate => D-glycero-alpha-D-manno-Heptose 1,7-bisphosphate. Reaction R09770. No gene is listed for this step.
3) D-glycero-alpha-D-manno-Heptose 1,7-bisphosphate => D-glycero-alpha-D-manno-Heptose 1-phosphate. D-glycero-alpha-D-manno-Heptose 1,7-bisphosphate + H2O <=> D-glycero-alpha-D-manno-Heptose 1-phosphate + Orthophosphate (R09771, EC 3.1.3.83). Catalysed by D-glycero-D-manno-heptose 1,7-bisphosphate phosphatase: gmhB.
4) D-glycero-alpha-D-manno-Heptose 1-phosphate => GDP-D-glycero-alpha-D-manno-heptose. Reaction R09772. No gene is listed for this step.

[Further reactions]
- UDP-glucose => UDP-glucuronate. UDP-glucose + H2O + 2 NAD+ <=> UDP-glucuronate + 2 NADH + 2 H+ (R00286, EC 1.1.1.22). Catalysed by UDPglucose 6-dehydrogenase: udg (HaloA020_30470), HaloA020_35510.
- CDP-4-dehydro-6-deoxy-D-glucose => CDP-4-dehydro-3,6-dideoxy-D-glucose. CDP-4-dehydro-3,6-dideoxy-D-glucose + NAD+ + H2O <=> CDP-4-dehydro-6-deoxy-D-glucose + NADH + H+ (R03391, EC 1.17.1.1). Catalysed by CDP-4-dehydro-6-deoxyglucose reductase, E3: HaloA020_16490.
- CDP-4-dehydro-6-deoxy-D-glucose => CDP-4-dehydro-3,6-dideoxy-D-glucose. CDP-4-dehydro-3,6-dideoxy-D-glucose + NADP+ + H2O <=> CDP-4-dehydro-6-deoxy-D-glucose + NADPH + H+ (R03392, EC 1.17.1.1). Catalysed by CDP-4-dehydro-6-deoxyglucose reductase, E3: HaloA020_16490.
- D-Mannose 1-phosphate <=> GDP-mannose. GTP + D-Mannose 1-phosphate <=> Diphosphate + GDP-mannose (R00885, EC 2.7.7.13). Catalysed by mannose-1-phosphate guanylyltransferase: manC (HaloA020_21180); mannose-1-phosphate guanylyltransferase / mannose-6-phosphate isomerase: HaloA020_35610.
- D-Glucose 1-phosphate <=> UDP-glucose. UTP + D-Glucose 1-phosphate <=> Diphosphate + UDP-glucose (R00289, EC 2.7.7.9). Catalysed by UTP--glucose-1-phosphate uridylyltransferase: galU (HaloA020_35430).
- N-Acetyl-alpha-D-glucosamine 1-phosphate => UDP-N-acetyl-alpha-D-glucosamine. UTP + N-Acetyl-alpha-D-glucosamine 1-phosphate <=> Diphosphate + UDP-N-acetyl-alpha-D-glucosamine (R00416, EC 2.7.7.23). Catalysed by bifunctional UDP-N-acetylglucosamine pyrophosphorylase / glucosamine-1-phosphate N-acetyltransferase: glmU (HaloA020_11420).

The pathway described above: O-Antigen nucleotide sugar biosynthesis - Halomonas sp. A020
KEGG pathway haaz00541
Class: Metabolism > Glycan biosynthesis and metabolism

[Modules complete in this genome]
- CMP-KDO biosynthesis, ribulose-5P => CMP-KDO (M00063)
- ADP-LDmanHep biosynthesis, sedoheptulose-7P => ADP-LDmanHep (M00064)
- dTDP-L-Rha biosynthesis, Glc-1P => dTDP-L-Rha (M00793)
- UDP-ManNAcA biosynthesis, UDP-GlcNAc => UDP-ManNAcA (M01014)
